Cofactor and Prosthetic Group Biosynthesis in Leuconostoc pseudomesenteroides PS12
Subsystem of EMBL GEMs Leuconostoc pseudomesenteroides PS12, a genome-scale metabolic model of Leuconostoc pseudomesenteroides PS12. It holds 56 reactions and 41 genes.
The model file names no subsystems; reactions are grouped by the subsystem or pathway that their identifiers have in BiGG, VMH, KEGG or MetaCyc, so a group may be only a fragment of its pathway.

1. Dihydrofolate synthase (DHFS), EC 6.3.2.17
   ATP + Dihydropteroate + L-Glutamate → ADP + 7,8-Dihydrofolate + H+ + Phosphate  (cytosol)
   Genes: WP_004911556.1 or WP_004915839.1

2. Dihydrofolate reductase (DHFR), EC 1.5.1.3
   7,8-Dihydrofolate + H+ + Nicotinamide adenine dinucleotide phosphate - reduced ⇌ Nicotinamide adenine dinucleotide phosphate + 5,6,7,8-Tetrahydrofolate  (cytosol)
   Genes: WP_004913075.1

3. Glutathione oxidoreductase (GTHOr), EC 1.8.1.7
   Oxidized glutathione + H+ + Nicotinamide adenine dinucleotide phosphate - reduced ⇌ 2 Reduced glutathione + Nicotinamide adenine dinucleotide phosphate  (cytosol)
   Genes: WP_004915747.1

4. GTP cyclohydrolase I (GTPCI), EC 3.5.4.16
   GTP + H2O → 2-Amino-4-hydroxy-6-(erythro-1,2,3-trihydroxypropyl)dihydropteridine triphosphate + Formate + H+  (cytosol)

5. Dihydroneopterin triphosphate pyrophosphatase (DNTPPA), EC 3.6.1.67
   2-Amino-4-hydroxy-6-(erythro-1,2,3-trihydroxypropyl)dihydropteridine triphosphate + H2O → Dihydroneopterin monophosphate + H+ + Diphosphate  (cytosol)
   Genes: WP_036066477.1

6. Dihydroneopterin monophosphate dephosphorylase (DNMPPA), EC 3.6.1.-
   Dihydroneopterin monophosphate + H2O → Dihydroneopterin + Phosphate  (cytosol)
   Genes: WP_036066477.1

7. GTP diphosphokinase (GTPDPK), EC 2.7.6.5
   ATP + GTP → AMP + Guanosine 3'-diphosphate 5'-triphosphate + H+  (cytosol)
   Genes: WP_004916070.1 or WP_036067875.1

8. Guanosine-5'-triphosphate,3'-diphosphate diphosphatase (GTPDPDP), EC 3.6.1.40
   Guanosine 3'-diphosphate 5'-triphosphate + H2O → H+ + Phosphate + Guanosine 3',5'-bis(diphosphate)  (cytosol)
   Genes: WP_004912863.1

9. Guanosine-3',5'-bis(diphosphate) 3'-diphosphatase (PPGPPDP), EC 3.1.7.2
   H2O + Guanosine 3',5'-bis(diphosphate) → GDP + Diphosphate  (cytosol)

10. Hydroxyethylthiazole kinase (HETZK), EC 2.7.1.50
   4-Methyl-5-(2-hydroxyethyl)-thiazole + ATP → 4-Methyl-5-(2-phosphoethyl)-thiazole + ADP + H+  (cytosol)
   Genes: WP_004910113.1

11. Thiamine-phosphate diphosphorylase (TMPPP), EC 2.5.1.3
   2-Methyl-4-amino-5-hydroxymethylpyrimidine diphosphate + 4-Methyl-5-(2-phosphoethyl)-thiazole + H+ → Diphosphate + Thiamin monophosphate  (cytosol)
   Genes: WP_004910110.1 or WP_004910112.1

12. Thiamine-phosphate kinase (TMPK), EC 2.7.4.16
   ATP + Thiamin monophosphate → ADP + Thiamine diphosphate  (cytosol)

13. 2-oxoglutarate decarboxylase (OXGDC2), EC 4.1.1.71
   2-Oxoglutarate + H+ + Thiamine diphosphate → CO2 + Succinate semialdehyde-thiamin diphosphate anion  (cytosol)

14. 2-succinyl-6-hydroxy-2,4-cyclohexadiene 1-carboxylate synthase (SHCHCS2)
   Isochorismate + Succinate semialdehyde-thiamin diphosphate anion → 2-Succinyl-6-hydroxy-2,4-cyclohexadiene-1-carboxylate + Pyruvate + Thiamine diphosphate  (cytosol)
   Genes: WP_036068327.1

15. O-succinylbenzoate-CoA synthase (SUCBZS), EC 4.2.1.113
   2-Succinyl-6-hydroxy-2,4-cyclohexadiene-1-carboxylate → H2O + O-Succinylbenzoate  (cytosol)
   Genes: WP_036068330.1

16. O-succinylbenzoate-CoA ligase (SUCBZL), EC 6.2.1.26
   ATP + Coenzyme A + O-Succinylbenzoate → AMP + Diphosphate + O-Succinylbenzoyl-CoA  (cytosol)
   Genes: WP_004914859.1

17. Naphthoate synthase (NPHS), EC 4.1.3.36
   O-Succinylbenzoyl-CoA → Coenzyme A + 1,4-Dihydroxy-2-naphthoate  (cytosol)
   Genes: WP_004910708.1

18. 1,4-dihydroxy-2-naphthoate octaprenyltransferase (DHNAOT4), EC 2.5.1.74
   1,4-Dihydroxy-2-naphthoate + H+ + All-trans-Octaprenyl diphosphate → 2-Demethylmenaquinol 8 + CO2 + Diphosphate  (cytosol)

19. S-adenosylmethione:2-demthylmenaquinole methyltransferase (menaquinone 8) (AMMQLT8), EC 2.1.1.163
   2-Demethylmenaquinol 8 + S-Adenosyl-L-methionine → S-Adenosyl-L-homocysteine + H+ + Menaquinol 8  (cytosol)

20. Acidphosphatase (THMDP), EC 3.1.3.2
   2 H2O + Thiamine diphosphate → H+ + 2 Phosphate + Thiamin  (cytosol)

21. Hydroxymethylpyrimidine kinase (ATP) (HMPK1), EC 2.7.1.49
   4-Amino-5-hydroxymethyl-2-methylpyrimidine + ATP → 4-Amino-2-methyl-5-phosphomethylpyrimidine + ADP + H+  (cytosol)
   Genes: WP_004910112.1 or WP_080539852.1

22. Phosphomethylpyrimidine kinase (PMPK), EC 2.7.4.7
   4-Amino-2-methyl-5-phosphomethylpyrimidine + ATP → 2-Methyl-4-amino-5-hydroxymethylpyrimidine diphosphate + ADP  (cytosol)
   Genes: WP_004910112.1 or WP_004915528.1 or WP_080539852.1

23. Isochorismate synthase (ICHORS), EC 5.4.4.2
   Chorismate ⇌ Isochorismate  (cytosol)
   Genes: WP_036068325.1

24. Isopentenyl-diphosphate D-isomerase (IPDDI), EC 5.3.3.2
   Isopentenyl diphosphate ⇌ Dimethylallyl diphosphate  (cytosol)
   Genes: WP_004911099.1 or WP_036068720.1

25. Dimethylallyltranstransferase (DMATT), EC 2.5.1.1
   Dimethylallyl diphosphate + Isopentenyl diphosphate → Geranyl diphosphate + Diphosphate  (cytosol)
   Genes: WP_036068011.1

26. Geranyltranstransferase (GRTT), EC 2.5.1.10
   Geranyl diphosphate + Isopentenyl diphosphate → Farnesyl diphosphate + Diphosphate  (cytosol)
   Genes: WP_036068011.1

27. Octaprenyl pyrophosphate synthase (OCTDPS), EC 2.5.1.90
   Farnesyl diphosphate + 5 Isopentenyl diphosphate → All-trans-Octaprenyl diphosphate + 5 Diphosphate  (cytosol)

28. Undecaprenyl diphosphate synthase (UDCPDPS), EC 2.5.1, 2.5.1.31, 2.5.1.
   Farnesyl diphosphate + 8 Isopentenyl diphosphate → 8 Diphosphate + Undecaprenyl diphosphate  (cytosol)

29. 3-methyl-2-oxobutanoate hydroxymethyltransferase (MOHMT), EC 2.1.2.11
   3-Methyl-2-oxobutanoate + H2O + 5,10-Methylenetetrahydrofolate → 2-Dehydropantoate + 5,6,7,8-Tetrahydrofolate  (cytosol)

30. 2-dehydropantoate 2-reductase (DPR), EC 1.1.1.169
   2-Dehydropantoate + H+ + Nicotinamide adenine dinucleotide phosphate - reduced → Nicotinamide adenine dinucleotide phosphate + (R)-Pantoate  (cytosol)
   Genes: WP_036068194.1

31. Pantothenate synthase (PANTS), EC 6.3.2.1
   Beta-Alanine + ATP + (R)-Pantoate → AMP + H+ + (R)-Pantothenate + Diphosphate  (cytosol)

32. Pantothenate kinase (PNTK), EC 2.7.1.33
   ATP + (R)-Pantothenate → D-4'-Phosphopantothenate + ADP + H+  (cytosol)
   Genes: WP_004912318.1

33. Phosphopantothenate-cysteine ligase (PPNCL2), EC 6.3.2.5
   D-4'-Phosphopantothenate + CTP + L-Cysteine → N-((R)-4-Phosphopantothenoyl)-L-cysteine + CMP + H+ + Diphosphate  (cytosol)
   Genes: WP_036067648.1

34. Phosphopantothenoylcysteine decarboxylase (PPCDC), EC 4.1.1.36
   N-((R)-4-Phosphopantothenoyl)-L-cysteine + H+ → CO2 + Pantetheine 4'-phosphate  (cytosol)
   Genes: WP_036067648.1

35. Pantetheine-phosphate adenylyltransferase (PTPATi), EC 2.7.7.3
   ATP + H+ + Pantetheine 4'-phosphate → Dephospho-CoA + Diphosphate  (cytosol)
   Genes: WP_036067981.1

36. Dephospho-CoA kinase (DPCOAK), EC 2.7.1.24
   ATP + Dephospho-CoA → ADP + Coenzyme A + H+  (cytosol)
   Genes: WP_004915446.1

37. NAD diphosphatase (NADDP), EC 3.6.1.9
   H2O + Nicotinamide adenine dinucleotide → AMP + 2 H+ + NMN  (cytosol)
   Genes: WP_004914297.1

38. Nicotinamide-nucleotide adenylyltransferase (NMNAT), EC 2.7.7.18
   ATP + H+ + NMN → Nicotinamide adenine dinucleotide + Diphosphate  (cytosol)
   Genes: WP_004914808.1 or WP_036068535.1

39. NAD kinase (NADK), EC 2.7.1.23
   ATP + Nicotinamide adenine dinucleotide → ADP + H+ + Nicotinamide adenine dinucleotide phosphate  (cytosol)
   Genes: WP_004916067.1

40. NADP phosphatase (NADPPPS), EC 3.1.3.-
   H2O + Nicotinamide adenine dinucleotide phosphate → Nicotinamide adenine dinucleotide + Phosphate  (cytosol)

41. NAD synthase (nh3) (NADS1), EC 6.3.1.5
   ATP + Deamino-NAD+ + Ammonium → AMP + H+ + Nicotinamide adenine dinucleotide + Diphosphate  (cytosol)
   Genes: WP_004910456.1

42. Nicotinamidase (NNAM), EC 3.5.1.19
   H2O + Nicotinamide → Nicotinate + Ammonium  (cytosol)
   Genes: WP_004912999.1

43. Riboflavin kinase (RBFK), EC 2.7.1.26
   ATP + Riboflavin → ADP + FMN + H+  (cytosol)
   Genes: WP_036067839.1

44. FMN adenylyltransferase (FMNAT), EC 2.7.7.2
   ATP + FMN + H+ → Flavin adenine dinucleotide oxidized + Diphosphate  (cytosol)
   Genes: WP_036067839.1

45. FMN reductase (FMNRx), EC 1.5.1.42
   FMN + H+ + Nicotinamide adenine dinucleotide - reduced → Reduced FMN + Nicotinamide adenine dinucleotide  (cytosol)
   Genes: WP_004911706.1

46. Ribosylnicotinamide kinase (RNMK), EC 2.7.1.22
   ATP + N Ribosylnicotinamide C11H15N2O5 → ADP + H+ + NMN  (cytosol)
   Genes: WP_004914011.1 or WP_004914808.1

47. 4-Hydroxy-L-threonine kinase (4HTHRK), EC 2.7.1
   4-Hydroxy-L-threonine + ATP → ADP + H+ + O-Phospho-4-hydroxy-L-threonine  (cytosol)

48. 4-Hydroxy-L-threonine synthase (4HTHRS), EC 4.2.3.1
   H2O + O-Phospho-4-hydroxy-L-threonine → 4-Hydroxy-L-threonine + Phosphate  (cytosol)
   Genes: WP_004913154.1

49. D-alanine transaminase (ALATA_D2)
   D-Alanine + Pyridoxal 5'-phosphate → Pyridoxamine 5'-phosphate + Pyruvate  (cytosol)
   Genes: WP_004913157.1

50. Hypothetical enyme (HYPOE), EC 3.1.3.74
   H2O + Pyridoxamine 5'-phosphate → Phosphate + Pyridoxamine  (cytosol)
   Genes: WP_004910305.1

51. Pyridoxamine 5'-phosphate oxidase (PYAM5PO), EC 1.4.3.5
   H2O + O2 + Pyridoxamine 5'-phosphate → Hydrogen peroxide + Ammonium + Pyridoxal 5'-phosphate  (cytosol)

52. Alanine transaminase (ALATA_L2)
   L-Alanine + Pyridoxal 5'-phosphate → Pyridoxamine 5'-phosphate + Pyruvate  (cytosol)
   Genes: WP_004913157.1

53. Pyridoxal 5-phosphate phosphatase (PYDXPP), EC 3.1.3.74
   H2O + Pyridoxal 5'-phosphate → Phosphate + Pyridoxal  (cytosol)
   Genes: WP_004910305.1 or WP_004911093.1 or WP_004914193.1 or WP_004915407.1

54. Pyridoxal kinase (PYDXK), EC 2.7.1.35
   ATP + Pyridoxal → ADP + H+ + Pyridoxal 5'-phosphate  (cytosol)

55. Pyridoxine 5-phosphate phosphatase (PDXPP), EC 3.1.3.74
   H2O + Pyridoxine 5'-phosphate → Phosphate + Pyridoxine  (cytosol)
   Genes: WP_004910305.1 or WP_004914193.1

56. Pyridoxine kinase (PYDXNK), EC 2.7.1.35
   ATP + Pyridoxine → ADP + H+ + Pyridoxine 5'-phosphate  (cytosol)

Genes: WP_004913154.1, WP_004913157.1, WP_004913075.1, WP_004911556.1, WP_004915839.1, WP_036068011.1, WP_036066477.1, WP_004915446.1, WP_036068194.1, WP_036067839.1, WP_004911706.1, WP_004915747.1, WP_004912863.1, WP_004916070.1, WP_036067875.1, WP_004910113.1, WP_004910112.1, WP_080539852.1, WP_004910305.1, WP_036068325.1, WP_004911099.1, WP_036068720.1, WP_004914297.1, WP_004916067.1, WP_004910456.1, WP_004914808.1, WP_036068535.1, WP_004912999.1, WP_004910708.1, WP_004914193.1, WP_004915528.1, WP_004912318.1, WP_036067648.1, WP_036067981.1, WP_004911093.1, WP_004915407.1, WP_004914011.1, WP_036068327.1, WP_004914859.1, WP_036068330.1, WP_004910110.1